One subsystem of AGORA2 Streptococcus oralis SK610, a genome-scale metabolic model of Streptococcus oralis SK610, version 2.01: 4 reactions and 3 genes.

1. 6, 7-Dihydropteridine Reductase, EC 1.5.1.34
   6,7-dihydrobiopterin + H+ + NADH → NAD+ + 5,6,7,8-tetrahydrobiopterin  (cytosol)
   Genes: HMPREF1115_RS08850
   MetaNetX MNXR97436

2. GTP Cyclohydrolase I, EC 3.5.4.16
   GTP + H2O → 7,8-dihydroneopterin 3-triphosphate(4-) + Formate + H+  (cytosol)
   Genes: 1095741.3.1233_1.peg
   Rhea 17476; KEGG R00424; MetaNetX MNXR100453

3. 6-Pyruvoyltetrahydropterin Synthase, EC 4.2.3.12
   7,8-dihydroneopterin 3-triphosphate(4-) → 6-pyruvoyl-5,6,7,8-tetrahydropterin + triphosphate(5-)  (cytosol)
   Genes: WP_000464562.1
   Rhea 22051; KEGG R04286; MetaNetX MNXR103331

4. NADPH:6, 7-Dihydropteridine Oxidoreductase Ec:1.5.1.34
   6,7-dihydrobiopterin + H+ + NADPH → NADP+ + 5,6,7,8-tetrahydrobiopterin  (cytosol)
   Genes: HMPREF1115_RS08850
   MetaNetX MNXR105334

Subsystem: Tetrahydrobiopterin metabolism